Lysine biosynthesis - Gluconacetobacter diazotrophicus PA1 5 (JGI)
KEGG pathway gdj00300
Organism: Gluconacetobacter diazotrophicus PA1 5 (JGI) (Prokaryotes > Bacteria > Alphaproteobacteria > Gluconacetobacter)
The steps and any description are KEGG's general ones. This genome's genes are matched to them by orthology.
Class: Metabolism > Amino acid metabolism

## Lysine biosynthesis, succinyl-DAP pathway, aspartate => lysine (module M00016, complete in this genome)
(1) L-Aspartate => 4-Phospho-L-aspartate. ATP + L-Aspartate <=> ADP + 4-Phospho-L-aspartate (R00480, EC 2.7.2.4). Catalysed by aspartate kinase: Gdia_0132.
(2) 4-Phospho-L-aspartate => L-Aspartate 4-semialdehyde. L-Aspartate 4-semialdehyde + Orthophosphate + NADP+ <=> 4-Phospho-L-aspartate + NADPH + H+ (R02291, EC 1.2.1.11). Catalysed by aspartate-semialdehyde dehydrogenase: Gdia_2110.
(3) L-Aspartate 4-semialdehyde => (2S,4S)-4-Hydroxy-2,3,4,5-tetrahydrodipicolinate. L-Aspartate 4-semialdehyde + Pyruvate <=> (2S,4S)-4-Hydroxy-2,3,4,5-tetrahydrodipicolinate + H2O (R10147, EC 4.3.3.7). Catalysed by 4-hydroxy-tetrahydrodipicolinate synthase: Gdia_0103, Gdia_0921, Gdia_0929.
(4) (2S,4S)-4-Hydroxy-2,3,4,5-tetrahydrodipicolinate => 2,3,4,5-Tetrahydrodipicolinate. 2,3,4,5-Tetrahydrodipicolinate + NAD+ + H2O <=> (2S,4S)-4-Hydroxy-2,3,4,5-tetrahydrodipicolinate + NADH + H+ (R04198, EC 1.17.1.8). Catalysed by 4-hydroxy-tetrahydrodipicolinate reductase: Gdia_1971. Alternatively: 2,3,4,5-Tetrahydrodipicolinate + NADP+ + H2O <=> (2S,4S)-4-Hydroxy-2,3,4,5-tetrahydrodipicolinate + NADPH + H+ (R04199, EC 1.17.1.8). Catalysed by 4-hydroxy-tetrahydrodipicolinate reductase: Gdia_1971.
(5) 2,3,4,5-Tetrahydrodipicolinate => N-Succinyl-2-L-amino-6-oxoheptanedioate. Succinyl-CoA + 2,3,4,5-Tetrahydrodipicolinate + H2O <=> CoA + N-Succinyl-2-L-amino-6-oxoheptanedioate (R04365, EC 2.3.1.117). Catalysed by 2,3,4,5-tetrahydropyridine-2,6-dicarboxylate N-succinyltransferase: Gdia_0351.
(6) N-Succinyl-2-L-amino-6-oxoheptanedioate <=> N-Succinyl-LL-2,6-diaminoheptanedioate. N-Succinyl-LL-2,6-diaminoheptanedioate + 2-Oxoglutarate <=> N-Succinyl-2-L-amino-6-oxoheptanedioate + L-Glutamate (R04475, EC 2.6.1.17). Catalysed by acetylornithine/N-succinyldiaminopimelate aminotransferase: Gdia_2165; N-succinyldiaminopimelate aminotransferase: Gdia_1480.
(7) N-Succinyl-LL-2,6-diaminoheptanedioate => LL-2,6-Diaminoheptanedioate. N-Succinyl-LL-2,6-diaminoheptanedioate + H2O <=> Succinate + LL-2,6-Diaminoheptanedioate (R02734, EC 3.5.1.18). Catalysed by succinyl-diaminopimelate desuccinylase: Gdia_0350, Gdia_0916.
(8) LL-2,6-Diaminoheptanedioate <=> meso-2,6-Diaminoheptanedioate (R02735, EC 5.1.1.7). Catalysed by diaminopimelate epimerase: Gdia_0523.
(9) meso-2,6-Diaminoheptanedioate => L-Lysine. meso-2,6-Diaminoheptanedioate <=> L-Lysine + CO2 (R00451, EC 4.1.1.20). Catalysed by diaminopimelate decarboxylase: Gdia_3377.

## Further reactions
- meso-2,6-Diaminoheptanedioate => UDP-N-acetylmuramoyl-L-alanyl-gamma-D-glutamyl-meso-2,6-diaminopimelate. ATP + UDP-N-acetylmuramoyl-L-alanyl-D-glutamate + meso-2,6-Diaminoheptanedioate <=> ADP + Orthophosphate + UDP-N-acetylmuramoyl-L-alanyl-gamma-D-glutamyl-meso-2,6-diaminopimelate (R02788, EC 6.3.2.13). Catalysed by UDP-N-acetylmuramoyl-L-alanyl-D-glutamate--2,6-diaminopimelate ligase: Gdia_3175.
- UDP-N-acetylmuramoyl-L-alanyl-gamma-D-glutamyl-meso-2,6-diaminopimelate => UDP-N-acetylmuramoyl-L-alanyl-D-glutamyl-6-carboxy-L-lysyl-D-alanyl-D-alanine. ATP + UDP-N-acetylmuramoyl-L-alanyl-gamma-D-glutamyl-meso-2,6-diaminopimelate + D-Alanyl-D-alanine <=> ADP + Orthophosphate + UDP-N-acetylmuramoyl-L-alanyl-D-glutamyl-6-carboxy-L-lysyl-D-alanyl-D-alanine (R04617, EC 6.3.2.10). Catalysed by UDP-N-acetylmuramoyl-tripeptide--D-alanyl-D-alanine ligase: Gdia_3174.
- L-Homoserine <=> L-Aspartate 4-semialdehyde. L-Homoserine + NAD+ <=> L-Aspartate 4-semialdehyde + NADH + H+ (R01773, EC 1.1.1.3). Catalysed by homoserine dehydrogenase: Gdia_2504.
- L-Homoserine <=> L-Aspartate 4-semialdehyde. L-Homoserine + NADP+ <=> L-Aspartate 4-semialdehyde + NADPH + H+ (R01775, EC 1.1.1.3). Catalysed by homoserine dehydrogenase: Gdia_2504.

## Modules complete in this genome
- Lysine biosynthesis, succinyl-DAP pathway, aspartate => lysine (M00016)
